One subsystem of AGORA 1.03 Streptococcus infantarius subsp. infantarius ATCC BAA-102, a genome-scale metabolic model of Streptococcus infantarius subsp. infantarius ATCC BAA-102: 8 reactions and 5 genes.

1. Aconitase, EC 4.2.1.3
   Citrate ⇌ Isocitrate  (cytosol)
   Genes: 471872.6.peg.1191

2. aconitase (half-reaction B, Isocitrate hydro-lyase), EC 4.2.1.3
   cis-Aconitate + Water ⇌ Isocitrate  (cytosol)
   Genes: 471872.6.peg.1191

3. Isocitrate Dehydrogenase (NADP)
   Isocitrate + Nicotinamide adenine dinucleotide phosphate → 2-Oxoglutarate + carbon dioxide + Nicotinamide adenine dinucleotide phosphate - reduced  (cytosol)
   Genes: 471872.6.peg.1193

4. aconitase (half-reaction A, Citrate hydro-lyase), EC 4.2.1.3
   Citrate ⇌ cis-Aconitate + Water  (cytosol)
   Genes: 471872.6.peg.1191

5. fumarate reductase
   Fumarate + Ubiquinol-8 → Ubiquinone-8 + Succinate  (cytosol)

6. malic enzyme (NAD), EC 1.1.1.38, 1.1.1.39
   (S)-malate(2-) + Nicotinamide adenine dinucleotide → carbon dioxide + Nicotinamide adenine dinucleotide - reduced + pyruvate  (cytosol)
   Genes: 471872.6.peg.24

7. Oxaloacetate synthase, reversible
   Citrate + Coenzyme A + proton ⇌ Acetyl-CoA + Water + Oxaloacetate  (cytosol)
   Genes: 471872.6.peg.1192

8. phosphoenolpyruvate carboxykinase, EC 4.1.1.49
   ATP + Oxaloacetate → ADP + carbon dioxide + Phosphoenolpyruvate  (cytosol)
   Genes: 471872.6.peg.1198

Subsystem: Citric acid cycle